Phosphatidylethanolamine Biosynthesis PE(18:1(9Z)/22:0) (SMP0015278, PW016150)

Organism: Homo sapiens
Category: Metabolite Pathway / Metabolic

Summary
Phosphatidylethanolamines (PE) are a class of phospholipids that incorporate a phosphoric acid headgroup into a diacylglycerol backbone. They are the second most abundant phospholipid in eukaryotic cell membranes, and contrary to phosphatidylcholine, it is concentrated with phosphatidylserine in the cell membrane's inner leaflet. In Homo sapiens, there exist two phosphatidylethanolamine biosynthesis pathways. In the visualization, all enzymes that are dark green in colour are membrane-localized. The first pathway synthesizes phosphatidylethanolamine from ethanolamine via the Kennedy pathway. First, the cytosol-localized enzyme choline/ethanolamine kinase catalyzes the conversion of choline into phosphocholine. Second, choline-phosphate cytidylyltransferase, localized to the endoplasmic reticulum membrane, catalyzes the conversion of phosphocholine to CDP-choline. Last, choline/ethanolaminephosphotransferase catalyzes phosphatidylcholine biosynthesis from CDP-choline. It requires either magnesium or manganese ions as cofactors. Phosphatidylethanolamine is also synthesized from phosphatidylserine at the mitochondrial inner membrane by phosphatidylserine decarboxylase. Phosphatidylserine, itself, is synthesized using a base-exchange reaction with phosphatidylcholine. This reaction is catalyzed by phosphatidylserine synthase which is located in the endoplasmic reticulum membrane.

Reactions and transport
1. Ethanolamine + Adenosine triphosphate => Adenosine diphosphate + Hydrogen Ion + O-Phosphoethanolamine; catalysed by Choline kinase alpha (CHKA); EC 2.7.1.82
2. Cytidine triphosphate + O-Phosphoethanolamine => CDP-Ethanolamine + Pyrophosphate; catalysed by Ethanolamine-phosphate cytidylyltransferase (PCYT2); EC 2.7.7.14
3. CDP-Ethanolamine + DG(18:1(9Z)/22:0/0:0) => Cytidine monophosphate + PE(18:1(9Z)/22:0); catalysed by Choline/ethanolaminephosphotransferase 1 (CEPT1)
4. PC(18:1(9Z)/22:0) + L-Serine => PS(18:1(9Z)/22:0) + Choline; catalysed by Phosphatidylserine synthase 1 (PTDSS1); EC 2.7.8.-
5. PS(18:1(9Z)/22:0) => Carbon dioxide + PE(18:1(9Z)/22:0); catalysed by Phosphatidylserine decarboxylase proenzyme (PISD)

Linked pathways
Phosphatidylcholine Biosynthesis via PC(18:1(9Z)/22:0)

Proteins
Phosphatidylserine synthase 1 (PTDSS1, P48651); Phosphatidylserine decarboxylase proenzyme (PISD, Q9UG56); Ethanolamine-phosphate cytidylyltransferase (PCYT2, Q99447); Choline/ethanolaminephosphotransferase 1 (CEPT1, Q9Y6K0); Choline kinase alpha (CHKA, P35790)

Metabolites
Adenosine diphosphate; Adenosine triphosphate; CDP-Ethanolamine; Carbon dioxide; Choline; Cytidine monophosphate; Cytidine triphosphate; DG(18:1(9Z)/22:0/0:0); Ethanolamine; Hydrogen Ion; L-Serine; O-Phosphoethanolamine; PC(18:1(9Z)/22:0); PE(18:1(9Z)/22:0); PS(18:1(9Z)/22:0); Pyrophosphate

References
PMID 22791820, PMID 10893425, PMID 19915674, PMID 1618328, PMID 16554811, PMID 15489334, PMID 9083101, PMID 14702039